mycolyl-arabinogalactan-peptidoglycan complex biosynthesis in an organism or community that the file does not name
Subsystem of C_beijerinckii_791 (DriesClose/Validation-PaRMMoSaHN), a genome-scale metabolic model of an organism or community that the file does not name. It holds 3 reactions and 1 gene.

1. UDPglucose 4-epimerase, EC 5.1.3.2
   UDP-glucose <=> UDP-galactose  (cytosol)
   Genes: HFBJIN_22550

2. UDP-N-acetyl-D-glucosamine 4-epimerase, EC 5.1.3.2
   UDP-N-acetylglucosamine <=> UDP-N-acetyl-D-galactosamine  (cytosol)
   Genes: HFBJIN_22550

3. dTDPglucose 4-epimerase, EC 5.1.3.2
   dTDPglucose <=> dTDP-galactose  (cytosol)
   Genes: HFBJIN_22550